iCN718 strain model 470.1576: Purine metabolism
Organism: Acinetobacter baumannii strain 470.1576
41 reactions and 27 genes.

1. 5'-nucleotidase (AMP), EC 3.1.3.5
   AMP C10H12N5O7P + H2O => Adenosine + Phosphate  (cytosol)
   Genes: ABAYE1047 or ABAYE1886

2. Adenosine deaminase, EC 3.5.4.4
   Adenosine + H2O + H+ => Inosine + Ammonium  (cytosol)
   Genes: ABAYE2601 or ABAYE3101

3. 5'-nucleotidase (dAMP), EC 3.1.3.5, 3.1.3.89
   DAMP C10H12N5O6P + H2O <=> Deoxyadenosine + Phosphate  (cytosol)
   Genes: ABAYE1047 or ABAYE1886

4. Deoxyadenosine deaminase, EC 3.5.4.4
   Deoxyadenosine + H2O + H+ <=> Deoxyinosine + Ammonium  (cytosol)
   Genes: ABAYE2601 or ABAYE3101

5. Nucleoside diphosphate kinase  ATPIDP, EC 2.7.4.6
   ATP C10H12N5O13P3 + IDP C10H11N4O11P2 <=> ADP C10H12N5O10P2 + ITP C10H11N4O14P3  (cytosol)
   Genes: ABAYE3267

6. Nucleoside triphosphate pyrophosphorylase (itp), EC 3.6.1.-, 3.6.1.8, 3.6.1.9
   H2O + ITP C10H11N4O14P3 => H+ + IMP + Diphosphate  (cytosol)
   Genes: ABAYE3179

7. 5'-nucleotidase (IMP), EC 3.1.3.5, 3.1.3.99
   H2O + IMP => Inosine + Phosphate  (cytosol)
   Genes: ABAYE1047 or ABAYE1886

8. Nucleoside-diphosphate kinase (ATP dIDP), EC 2.7.4.6
   ATP C10H12N5O13P3 + DIDP; 2'-deoxyinosine-5'-diphosphate(3-) <=> ADP C10H12N5O10P2 + DITP(4-)  (cytosol)
   Genes: ABAYE3267

9. Nucleoside triphosphate pyrophosphorylase (ditp), EC 3.6.1.-, 3.6.1.66
   DITP(4-) + H2O => DIMP C10H12N4O7P + H+ + Diphosphate  (cytosol)
   Genes: ABAYE3179

10. GTP diphosphokinase, EC 2.7.6.5
   ATP C10H12N5O13P3 + GTP C10H12N5O14P3 => AMP C10H12N5O7P + Guanosine 3'-diphosphate 5'-triphosphate + H+  (cytosol)
   Genes: ABAYE3181

11. Guanosine-3',5'-bis(diphosphate) 3'-diphosphatase, EC 3.1.7.2
   H2O + Guanosine 3',5'-bis(diphosphate) <=> GDP C10H12N5O11P2 + Diphosphate  (cytosol)
   Genes: ABAYE0310

12. Adenylate kinase, EC 2.7.4.3
   AMP C10H12N5O7P + ATP C10H12N5O13P3 <=> 2 ADP C10H12N5O10P2  (cytosol)
   Genes: ABAYE2767

13. Ribonucleoside-diphosphate reductase (ADP), EC 1.17.4.1
   ADP C10H12N5O10P2 + Reduced thioredoxin => DADP C10H12N5O9P2 + H2O + Oxidized thioredoxin  (cytosol)
   Genes: ABAYE3065 and ABAYE3067

14. Nucleoside-diphosphate kinase (ATP:dADP), EC 2.7.4.6
   ATP C10H12N5O13P3 + DADP C10H12N5O9P2 <=> ADP C10H12N5O10P2 + DATP C10H12N5O12P3  (cytosol)
   Genes: ABAYE3267

15. Guanylate kinase  GMPdATP, EC 2.7.4.8
   DATP C10H12N5O12P3 + GMP C10H12N5O8P <=> DADP C10H12N5O9P2 + GDP C10H12N5O11P2  (cytosol)
   Genes: ABAYE0312

16. Deoxyadenylate kinase, EC 2.7.4.11, 2.7.4.13, 2.7.4.3
   ATP C10H12N5O13P3 + DAMP C10H12N5O6P <=> ADP C10H12N5O10P2 + DADP C10H12N5O9P2  (cytosol)
   Genes: ABAYE2767

17. Nucleoside-diphosphate kinase (ATP:GDP), EC 2.7.4.6
   ATP C10H12N5O13P3 + GDP C10H12N5O11P2 <=> ADP C10H12N5O10P2 + GTP C10H12N5O14P3  (cytosol)
   Genes: ABAYE3267

18. Ribonucleoside-diphosphate reductase (GDP), EC 1.17.4.1
   GDP C10H12N5O11P2 + Reduced thioredoxin => DGDP C10H12N5O10P2 + H2O + Oxidized thioredoxin  (cytosol)
   Genes: ABAYE3065 and ABAYE3067

19. Deoxyguanylate kinase (dGMP:ATP), EC 2.7.4.12, 2.7.4.13, 2.7.4.8
   ATP C10H12N5O13P3 + DGMP C10H12N5O7P <=> ADP C10H12N5O10P2 + DGDP C10H12N5O10P2  (cytosol)
   Genes: ABAYE0312

20. Nucleoside-diphosphate kinase (ATP:dGDP), EC 2.7.4.6
   ATP C10H12N5O13P3 + DGDP C10H12N5O10P2 <=> ADP C10H12N5O10P2 + DGTP C10H12N5O13P3  (cytosol)
   Genes: ABAYE3267

21. Nucleoside triphosphate tripolyhydrolase, EC 3.1.5.1
   DGTP C10H12N5O13P3 + H2O => Deoxyguanosine + Inorganic triphosphate  (cytosol)
   Genes: ABAYE0911

22. 5'-nucleotidase (dGMP), EC 3.1.3.5, 3.1.3.89
   DGMP C10H12N5O7P + H2O <=> Deoxyguanosine + Phosphate  (cytosol)
   Genes: ABAYE1047 or ABAYE1886

23. Nucleoside triphosphate pyrophosphorylase (dgtp), EC 3.6.1.-, 3.6.1.19, 3.6.1.9
   DGTP C10H12N5O13P3 + H2O => DGMP C10H12N5O7P + H+ + Diphosphate  (cytosol)
   Genes: ABAYE3179

24. ADPribose diphosphatase, EC 3.6.1.13
   ADPribose C15H21N5O14P2 + H2O => AMP C10H12N5O7P + 2 H+ + Alpha-D-Ribose 5-phosphate  (cytosol)
   Genes: ABAYE3519

25. Phosphoribosylpyrophosphate synthetase, EC 2.7.6.1
   ATP C10H12N5O13P3 + Alpha-D-Ribose 5-phosphate <=> AMP C10H12N5O7P + H+ + 5-Phospho-alpha-D-ribose 1-diphosphate  (cytosol)
   Genes: ABAYE1789 or ABAYE2981

26. Hypoxanthine phosphoribosyltransferase (Hypoxanthine), EC 2.4.2.8
   Hypoxanthine + 5-Phospho-alpha-D-ribose 1-diphosphate => IMP + Diphosphate  (cytosol)
   Genes: ABAYE3887

27. Xanthine phosphoribosyltransferase, EC 2.4.2.22, 2.4.2.8
   5-Phospho-alpha-D-ribose 1-diphosphate + Xanthine => Diphosphate + Xanthosine 5'-phosphate  (cytosol)
   Genes: ABAYE3887

28. 5'-nucleotidase (XMP), EC 3.1.3.5
   H2O + Xanthosine 5'-phosphate => Phosphate + Xanthosine  (cytosol)
   Genes: ABAYE1047 or ABAYE1886

29. Adenine phosphoribosyltransferase, EC 2.4.2.7, 2.4.2.8
   Adenine + 5-Phospho-alpha-D-ribose 1-diphosphate <=> AMP C10H12N5O7P + Diphosphate  (cytosol)
   Genes: ABAYE3887

30. Ap4A hydrolase, EC 3.6.1.41
   P1,P4-Bis(5'-adenosyl) tetraphosphate + H2O => 2 ADP C10H12N5O10P2 + 2 H+  (cytosol)
   Genes: ABAYE0491

31. Hypoxanthine dehydrogenase, EC 1.17.1.4
   H2O + Hypoxanthine + NAD+ <=> H+ + NADH + Xanthine  (cytosol)
   Genes: ABAYE1114 and ABAYE1115

32. Xanthine dehydrogenase, EC 1.17.1.4
   H2O + NAD+ + Xanthine <=> H+ + NADH + Urate C5H4N4O3  (cytosol)
   Genes: ABAYE1114 and ABAYE1115

33. Guanine deaminase, EC 3.5.4.3
   Guanine + H2O + H+ <=> Ammonium + Xanthine  (cytosol)
   Genes: ABAYE2396 or ABAYE3885

34. Polyphosphate phosphohydrolase
   Guanosine 3,5-bis(diphosphate) + H+ + Phosphate => Guanosine 3'-diphosphate 5'-triphosphate + H2O  (cytosol)
   Genes: ABAYE3154

35. Nucleoside triphosphate pyrophosphorylase (gtp), EC 3.6.1.-, 3.6.1.8, 3.6.1.9
   GTP C10H12N5O14P3 + H2O => GMP C10H12N5O8P + H+ + Diphosphate  (cytosol)
   Genes: ABAYE3179

36. 5'-nucleotidase (GMP), EC 3.1.3.5
   GMP C10H12N5O8P + H2O => Guanosine + Phosphate  (cytosol)
   Genes: ABAYE1047 or ABAYE1886

37. Nucleoside triphosphate pyrophosphorylase (xtp), EC 3.6.1.-, 3.6.1.66
   H2O + XTP => H+ + Diphosphate + Xanthosine 5'-phosphate  (cytosol)
   Genes: ABAYE3179

38. Phosphoribosylaminoimidazole carboxylase, EC 4.1.1.21
   5-amino-1-(5-phospho-D-ribosyl)imidazole + CO2 <=> 5-amino-1-(5-phospho-D-ribosyl)imidazole-4-carboxylate + H+  (cytosol)
   Genes: ABAYE1027

39. ATPB
   ATP C10H12N5O13P3 => ADP C10H12N5O10P2 + Phosphate  (cytosol)
   Genes: ABAYE3296

40. ATAH_1
   Allantoate + H2O + H+ <=> (-)-Ureidoglycolate + Urea CH4N2O  (cytosol)
   Genes: ABAYE2292

41. Ureidoglycolate hydrolase, EC 3.5.1.116, 3.5.3.19
   H2O + 2 H+ + (-)-Ureidoglycolate => CO2 + Glyoxylate + 2 Ammonium  (cytosol)
   Genes: ABAYE0127

Genes: ABAYE1789, ABAYE2981, ABAYE2601, ABAYE3101, ABAYE1047, ABAYE1886, ABAYE0312, ABAYE3267, ABAYE3887, ABAYE0911, ABAYE3181, ABAYE0310, ABAYE2767, ABAYE3065, ABAYE3067, ABAYE3519, ABAYE0491, ABAYE1114, ABAYE1115, ABAYE0127, ABAYE2396, ABAYE3885, ABAYE3154, ABAYE3179, ABAYE1027, ABAYE3296, ABAYE2292